One subsystem of GCF_012271835.1 (pascalaldo/bigg_models_data), a genome-scale metabolic model of an organism or community that the file does not name: 7 reactions and 17 genes.
The model file names no subsystems; reactions are grouped by the subsystem or pathway that their identifiers have in BiGG, VMH, KEGG or MetaCyc, so a group may be only a fragment of its pathway.

1. ATP synthase (four protons for one ATP) (periplasm), EC 3.6.3.14
   ADP [cytosol] + 4 H+ [periplasm] + Phosphate [cytosol] ⇌ ATP [cytosol] + H2O [cytosol] + 3 H+ [cytosol]
   Genes: CLOINNGCF_012271835_01255 or (CLOINNGCF_012271835_01250 and CLOINNGCF_012271835_01255)

2. Calcium transport via ABC system, EC 3.6.3.8
   ATP [cytosol] + Calcium [extracellular space] + H2O [cytosol] → ADP [cytosol] + Calcium [cytosol] + H+ [cytosol] + Phosphate [cytosol]
   Genes: CLOINNGCF_012271835_06925 or CLOINNGCF_012271835_07905

3. Nitrite Reductase (NADH), EC 1.7.1.15, 1.7.1.4
   5 H+ + 3 NADH + Nitrite → 2 H2O + 3 NAD+ + Ammonium  (cytosol)
   Genes: CLOINNGCF_012271835_09915 or CLOINNGCF_012271835_11035

4. Quinol monooxygenase (Ubiquinol-8)
   2 O2 + Ubiquinol-8 → 2 H+ + 2 Superoxide anion + Ubiquinone-8  (cytosol)

5. Thioredoxin reductase (NADPH), EC 1.6.4.5, 1.8.1.9
   H+ + NADPH + Oxidized thioredoxin → NADP+ + Reduced thioredoxin  (cytosol)
   Genes: CLOINNGCF_012271835_04130 or CLOINNGCF_012271835_04135 or CLOINNGCF_012271835_06310 or CLOINNGCF_012271835_06790 or CLOINNGCF_012271835_07450 or CLOINNGCF_012271835_10525 or CLOINNGCF_012271835_18590 or CLOINNGCF_012271835_20710 or CLOINNGCF_012271835_20715

6. Cytochrome oxidase bd (menaquinol-8: 2 protons) (periplasm)
   2 H+ [cytosol] + Menaquinol 8 [cytosol] + 0.5 O2 [cytosol] → H2O [cytosol] + 2 H+ [periplasm] + Menaquinone 8 [cytosol]
   Genes: CLOINNGCF_012271835_01010

7. NADPH Quinone Reductase (Menaquinone-8)
   H+ + Menaquinone 8 + NADPH → Menaquinol 8 + NADP+  (cytosol)
   Genes: CLOINNGCF_012271835_17830

Genes: CLOINNGCF_012271835_01255, CLOINNGCF_012271835_01250, CLOINNGCF_012271835_06925, CLOINNGCF_012271835_07905, CLOINNGCF_012271835_01010, CLOINNGCF_012271835_17830, CLOINNGCF_012271835_09915, CLOINNGCF_012271835_11035, CLOINNGCF_012271835_04130, CLOINNGCF_012271835_04135, CLOINNGCF_012271835_06310, CLOINNGCF_012271835_06790, CLOINNGCF_012271835_07450, CLOINNGCF_012271835_10525, CLOINNGCF_012271835_18590, CLOINNGCF_012271835_20710, CLOINNGCF_012271835_20715

Subsystem: Oxidative Phosphorylation